One subsystem of Path2Models BMID000000142433, a genome-scale metabolic model of Coprococcus sp. ART55/1: 9 reactions and 8 genes.
The model assigns no subsystems; reactions are grouped by the KEGG pathway of their KEGG reaction, so a group may be only a fragment of its pathway. Arrows are two-way because the pipeline did not curate directions.

reaction | equation | compartment | EC | gene rule | PMID
5-Amino-2-oxopentanoate:2-oxoglutarate aminotransferase | 3-(imidazol-4-yl)-2-oxopropyl phosphate(2-) + L-glutamate ⇌ L-histidinol phosphate(1-) + 2-oxoglutarate | intracellular | 2.6.1.9 | CCU_15780 | -
L-Histidinol-phosphate phosphohydrolase | L-histidinol(1+) + phosphate ⇌ L-histidinol phosphate(1-) + H2O | intracellular | 3.1.3.15 | CCU_27670 | -
D-erythro-1-(Imidazol-4-yl)glycerol 3-phosphate hydro-lyase | 3-(imidazol-4-yl)-2-oxopropyl phosphate(2-) + H2O ⇌ D-erythro-1-(imidazol-4-yl)glycerol 3-phosphate(2-) | intracellular | 4.2.1.19 | CCU_26170 | -
R04558 | H(+) + D-erythro-1-(imidazol-4-yl)glycerol 3-phosphate(2-) + 5-amino-1-(5-phospho-D-ribosyl)imidazole-4-carboxamide(2-) + L-glutamate ⇌ 5-[(5-phospho-1-deoxy-D-ribulos-1-ylimino)methylamino]-1-(5-phospho-D-ribosyl)imidazole-4-carboxamide + L-glutamine zwitterion | intracellular | 2.4.2.-, 4.1.3.- | CCU_25200 or CCU_25190 | -
N-(5'-Phospho-D-ribosylformimino)-5-amino-1- (5''-phospho-D-ribosyl)-4-imidazolecarboxamide ketol-isomerase | 1-(5-phospho-D-ribosyl)-5-[(5-phospho-D-ribosylamino)methylideneamino]imidazole-4-carboxamide(4-) ⇌ 5-[(5-phospho-1-deoxy-D-ribulos-1-ylimino)methylamino]-1-(5-phospho-D-ribosyl)imidazole-4-carboxamide | intracellular | 5.3.1.16 | CCU_17760 | -
1-(5-phospho-D-ribosyl)-AMP 1,6-hydrolase | 1-(5-phospho-D-ribosyl)-5-[(5-phospho-D-ribosylamino)methylideneamino]imidazole-4-carboxamide(4-) ⇌ 1-(5-phosphoribosyl)-5'-AMP + H2O | intracellular | 3.5.4.19 | CCU_26180 | -
Phosphoribosyl-ATP pyrophosphohydrolase | H(+) + diphosphate(3-) + 1-(5-phosphoribosyl)-5'-AMP ⇌ 1-(5-phospho-D-ribosyl)-ATP + H2O | intracellular | 3.6.1.31 | CCU_26180 | -
L-histidinal:NAD+ oxidoreductase | H2O + L-histidinal + NAD(+) ⇌ 2 H(+) + NADH(2-) + L-histidine zwitterion | intracellular | 1.1.1.23 | CCU_26160 | -
L-Histidinol:NAD+ oxidoreductase | H(+) + NADH(2-) + L-histidinal ⇌ L-histidinol(1+) + NAD(+) | intracellular | 1.1.1.23 | CCU_26160 | -

Subsystem: Histidine metabolism